# Cardiolipin Biosynthesis CL(15:0/18:2(9Z,11Z)/18:2(9Z,11Z)/i-22:0) (PW305588)

Organism: Mus musculus
Category: Metabolic
Propagated by homology from PW223613

## Description
Cardiolipin (CL) is an important component of the inner mitochondrial membrane where it constitutes about 20% of the total lipid composition. It is essential for the optimal function of numerous enzymes that are involved in mitochondrial energy metabolism (Wikipedia). Cardiolipin biosynthesis occurs mainly in the mitochondria, but there also exists an alternative synthesis route for CDP-diacylglycerol that takes place in the endoplasmic reticulum. This second route may supplement this pathway. All membrane-localized enzymes are coloured dark green in the image. First, dihydroxyacetone phosphate (or glycerone phosphate) from glycolysis is used by the cytosolic enzyme glycerol-3-phosphate dehydrogenase [NAD(+)] to synthesize sn-glycerol 3-phosphate. Second, the mitochondrial outer membrane enzyme glycerol-3-phosphate acyltransferase esterifies an acyl-group to the sn-1 position of sn-glycerol 3-phosphate to form 1-acyl-sn-glycerol 3-phosphate (lysophosphatidic acid or LPA). Third, the enzyme 1-acyl-sn-glycerol-3-phosphate acyltransferase converts LPA into phosphatidic acid (PA or 1,2-diacyl-sn-glycerol 3-phosphate) by esterifying an acyl-group to the sn-2 position of the glycerol backbone. PA is then transferred to the inner mitochondrial membrane to continue cardiolipin synthesis. Fourth, magnesium-dependent phosphatidate cytidylyltransferase catalyzes the conversion of PA into CDP-diacylglycerol. Fifth, CDP-diacylglycerol--glycerol-3-phosphate 3-phosphatidyltransferase synthesizes phosphatidylglycerophosphate (PGP). Sixth, phosphatidylglycerophosphatase and protein-tyrosine phosphatase dephosphorylates PGP to form phosphatidylglycerol (PG). Last, cardiolipin synthase catalyzes the synthesis of cardiolipin by transferring a phosphatidyl group from a second CDP-diacylglycerol to PG. It requires a divalent metal cation cofactor.

## Proteins
Glycerol-3-phosphate dehydrogenase [NAD(+)], cytoplasmic (Gpd1, P13707); Glycerol-3-phosphate dehydrogenase [NAD(+)], cytoplasmic (Gpd1, Q5DTS5); 1-Acyl-sn-glycerol-3-phosphate acyltransferase epsilon (Agpat5, Q9D1E8); 1-acyl-sn-glycerol-3-phosphate acyltransferase epsilon (Agpat5, Q8CGN6); Phosphatidate cytidylyltransferase 2 (Cds2, Q99L43); Phosphatidate cytidylyltransferase 2 (Cds2, Q6NSU1); CDP-diacylglycerol--glycerol-3-phosphate 3-phosphatidyltransferase, mitochondrial (Pgs1, Q8BHF7); CDP-diacylglycerol--glycerol-3-phosphate 3-phosphatidyltransferase, mitochondrial (Pgs1, Q8R4R7); Phosphatidylglycerophosphatase and protein-tyrosine phosphatase 1 (Ptpmt1, Q66GT5); Phosphatidylglycerophosphatase and protein-tyrosine phosphatase 1 (Ptpmt1, Q9D622); Glycerol-3-phosphate acyltransferase; Cardiolipin synthase

## Genes in the diagram
Gpam, Crls1

## Metabolites
CDP-DG(15:0/15:0); Coenzyme A; Cytidine monophosphate; Cytidine triphosphate; Dihydroxyacetone phosphate; Glycerol 3-phosphate; Hydrogen Ion; LysoPA(15:0/0:0); NAD; NADH; Oleoyl-CoA; PA(15:0/15:0); PG(16:0/16:0); PGP(15:0/15:0); Phosphate; Pyrophosphate; Tetradecanoyl-CoA ; Water

## Reactions among these elements
1. Dihydroxyacetone phosphate + NADH => Glycerol 3-phosphate + NAD; enzyme: Glycerol-3-phosphate dehydrogenase [NAD(+)], cytoplasmic (Gpd1)
2. CDP-DG(15:0/15:0) + Glycerol 3-phosphate => PGP(15:0/15:0) + Cytidine monophosphate; enzyme: CDP-diacylglycerol--glycerol-3-phosphate 3-phosphatidyltransferase, mitochondrial